Lahtvee2016 - Automatically generated model for S. cerevisiae - osmo600_2 (BioModels MODEL1511100016): Fructose and mannose metabolism
Organism: Saccharomyces cerevisiae
5 reactions.

reaction | equation | compartment | EC | gene rule | PMID
r0178: Mannose-6-phosphate isomerase | D-mannose 6-phosphate ⇌ beta-D-fructofuranose 6-phosphate | cytosol | 5.3.1.8 | - | -
r0182: 6-phosphofructo-2-kinase 1 | ATP + beta-D-fructofuranose 6-phosphate → ADP + D-fructose 2,6-bisphosphate | cytosol | 2.7.1.105 | - | -
r0183: Fructose-2,6-bisphosphatase | D-fructose 2,6-bisphosphate + H2O → beta-D-fructofuranose 6-phosphate + phosphate | cytosol | 3.1.3.46 | - | -
r0184: Phosphomannomutase | D-mannose 6-phosphate ⇌ D-mannose 1-phosphate | cytosol | 5.4.2.8 | - | -
r0185: Mannose-1-phosphate guanyltransferase | GTP + D-mannose 1-phosphate → GDP-mannose + diphosphate | cytosol | 2.7.7.13 | - | -